soybeangeorge (diCenzo-Lab/011_2023_Soybean_FBA): salvigenin biosynthesis
Organism: an organism or community that the file does not name
8 reactions and 18 genes.
The model file names no subsystems; reactions are grouped by the subsystem or pathway that their identifiers have in BiGG, VMH, KEGG or MetaCyc, so a group may be only a fragment of its pathway.

- S-adenosyl-L-methionine + apigenin → S-adenosyl-L-homocysteine + genkwanin in the cytosol. R_RXN-14661_c, no gene assigned.
- H+ + NADPH + oxygen + genkwanin → NADP+ + H2O + scutellarein 7-methyl ether in the cytosol. R_RXN-14748_c, encoded by GN7V-58429 or GN7V-58024 or GN7V-57770 or GN7V-45294 or GN7V-63290 or GN7V-60247 or GN7V-50235 or GN7V-61936 or GN7V-62032 or GN7V-49993 or GN7V-49092 or GN7V-49024 or GN7V-55615 or GN7V-59655 or GN7V-47297 or GN7V-47270 or GN7V-40619 or GN7V-64569.
- S-adenosyl-L-methionine + scutellarein 7-methyl ether → H+ + S-adenosyl-L-homocysteine + cirsimaritin in the cytosol. scutellarein 7-methylester 6-O-methyltransferase, no gene assigned.
- S-adenosyl-L-methionine + cirsimaritin → H+ + S-adenosyl-L-homocysteine + salvigenin in the cytosol. cirsimaritin 4'-O-methyltransferase, no gene assigned.
- H+ + NADPH + oxygen + apigenin-7,4'-dimethyl ether → NADP+ + H2O + ladanein in the cytosol. R_RXN-14751_c, encoded by GN7V-58429 or GN7V-58024 or GN7V-57770 or GN7V-45294 or GN7V-63290 or GN7V-60247 or GN7V-50235 or GN7V-61936 or GN7V-62032 or GN7V-49993 or GN7V-49092 or GN7V-49024 or GN7V-55615 or GN7V-59655 or GN7V-47297 or GN7V-47270 or GN7V-40619 or GN7V-64569.
- S-adenosyl-L-methionine + ladanein → H+ + S-adenosyl-L-homocysteine + salvigenin in the cytosol. R_RXN-14752_c, no gene assigned.
- S-adenosyl-L-methionine + scutellarein 7-methyl ether → H+ + S-adenosyl-L-homocysteine + ladanein in the cytosol. scutellarein 7-methylether 4'-O-methyltransferase, no gene assigned.
- S-adenosyl-L-methionine + genkwanin → H+ + S-adenosyl-L-homocysteine + apigenin-7,4'-dimethyl ether in the cytosol. R_RXN-14750_c, no gene assigned.

Genes: GN7V-58429, GN7V-58024, GN7V-57770, GN7V-45294, GN7V-63290, GN7V-60247, GN7V-50235, GN7V-61936, GN7V-62032, GN7V-49993, GN7V-49092, GN7V-49024, GN7V-55615, GN7V-59655, GN7V-47297, GN7V-47270, GN7V-40619, GN7V-64569